Riboflavin metabolism - Sphingobium sp. YBL2
KEGG pathway syb00740
Organism: Sphingobium sp. YBL2 (Prokaryotes > Bacteria > Alphaproteobacteria > Sphingobium)
Genes are placed on KEGG's reference pathway by orthology. The organism may not use every step.
Only part of this genome's gene assignments is listed here.
Class: Metabolism > Metabolism of cofactors and vitamins

## Riboflavin biosynthesis, plants and bacteria, GTP => riboflavin/FMN/FAD (module M00125, partly present)
1) GTP => 2,5-Diamino-6-(5-phospho-D-ribosylamino)pyrimidin-4(3H)-one. GTP + 4 H2O <=> Formate + 2,5-Diamino-6-(5-phospho-D-ribosylamino)pyrimidin-4(3H)-one + 2 Orthophosphate (R00425, EC 3.5.4.25). Catalysed by GTP cyclohydrolase II: TZ53_04440; 3,4-dihydroxy 2-butanone 4-phosphate synthase / GTP cyclohydrolase II: TZ53_10355.
2) 2,5-Diamino-6-(5-phospho-D-ribosylamino)pyrimidin-4(3H)-one => 5-Amino-6-(5'-phosphoribosylamino)uracil. 2,5-Diamino-6-(5-phospho-D-ribosylamino)pyrimidin-4(3H)-one + H2O <=> 5-Amino-6-(5'-phosphoribosylamino)uracil + Ammonia (R03459, EC 3.5.4.26). Catalysed by diaminohydroxyphosphoribosylaminopyrimidine deaminase / 5-amino-6-(5-phosphoribosylamino)uracil reductase: TZ53_10345.
3) 5-Amino-6-(5'-phosphoribosylamino)uracil => 5-Amino-6-(5'-phospho-D-ribitylamino)uracil. 5-Amino-6-(5'-phospho-D-ribitylamino)uracil + NADP+ <=> 5-Amino-6-(5'-phosphoribosylamino)uracil + NADPH + H+ (R03458, EC 1.1.1.193). Catalysed by diaminohydroxyphosphoribosylaminopyrimidine deaminase / 5-amino-6-(5-phosphoribosylamino)uracil reductase: TZ53_10345.
4) 5-Amino-6-(5'-phospho-D-ribitylamino)uracil => 5-Amino-6-(1-D-ribitylamino)uracil. Reaction R07280.
5) New starting compound: D-Ribulose 5-phosphate => L-3,4-Dihydroxybutan-2-one 4-phosphate. D-Ribulose 5-phosphate <=> L-3,4-Dihydroxybutan-2-one 4-phosphate + Formate (R07281, EC 4.1.99.12). Catalysed by 3,4-dihydroxy 2-butanone 4-phosphate synthase / GTP cyclohydrolase II: TZ53_10355.
6) 5-Amino-6-(1-D-ribitylamino)uracil + L-3,4-Dihydroxybutan-2-one 4-phosphate => 6,7-Dimethyl-8-(D-ribityl)lumazine. 5-Amino-6-(1-D-ribitylamino)uracil + L-3,4-Dihydroxybutan-2-one 4-phosphate <=> 6,7-Dimethyl-8-(D-ribityl)lumazine + 2 H2O + Orthophosphate (R04457, EC 2.5.1.78). Catalysed by 6,7-dimethyl-8-ribityllumazine synthase: TZ53_10360.
7) 6,7-Dimethyl-8-(D-ribityl)lumazine => Riboflavin. 2 6,7-Dimethyl-8-(D-ribityl)lumazine <=> Riboflavin + 5-Amino-6-(1-D-ribitylamino)uracil (R00066, EC 2.5.1.9). Catalysed by riboflavin synthase: TZ53_10350.
8) Riboflavin => FMN. ATP + Riboflavin <=> ADP + FMN (R00549, EC 2.7.1.26). Catalysed by riboflavin kinase / FMN adenylyltransferase: TZ53_20235.
9) FMN => FAD. ATP + FMN <=> Diphosphate + FAD (R00161, EC 2.7.7.2). Catalysed by riboflavin kinase / FMN adenylyltransferase: TZ53_20235.

## Further reactions
* Reduced FMN => Dimethylbenzimidazole. Reduced FMN + Oxygen <=> Dimethylbenzimidazole + D-Erythrose 4-phosphate + H2O (R09083, EC 1.13.11.79). Catalysed by 5,6-dimethylbenzimidazole synthase: TZ53_06710.
* FMN => Reduced FMN. Reduced FMN + NADP+ <=> FMN + NADPH + H+ (R05706, EC 1.5.1.38). Catalysed by FMN reductase: TZ53_18360.
* Dimethylallyl diphosphate => Dimethylallyl phosphate. Dimethylallyl diphosphate + H2O <=> Dimethylallyl phosphate + Orthophosphate (R12896, EC 3.6.1.-). Catalysed by ADP-ribose diphosphatase: TZ53_22105.
